One subsystem of BOFsensitivity_Pt (jdtibochab/sensitivityAnalysis), a genome-scale metabolic model of Phaeodactylum tricornutum CCAP 1055/1: 21 reactions and 20 genes.

1. Chorismate mutase, EC 5.4.99.5
   Chorismate <=> Prephenate  (cytosol)
   Genes: PHATRDRAFT_43277 or PHATRDRAFT_draft417

2. Prephenate dehydratase, EC 4.2.1.51, 4.2.1.91
   H+ + Prephenate => H2O + CO2 + Phenylpyruvate  (cytosol)
   Genes: PHATRDRAFT_3267

3. Phenylalanine transaminase, EC 2.6.1.1, 2.6.1.5, 2.6.1.57
   2-Oxoglutarate + L-Phenylalanine <=> L-Glutamate + Phenylpyruvate  (cytosol)
   Genes: PHATRDRAFT_51609

4. Prephenate dehydrogenase, EC 1.3.1.12
   NAD+ + Prephenate => NADH + CO2 + 3-(4-Hydroxyphenyl)pyruvate  (cytosol)

5. 3-deoxy-7-phosphoheptulonate synthase, EC 2.5.1.54
   H2O + Phosphoenolpyruvate + D-Erythrose 4-phosphate => Phosphate + 2-Dehydro-3-deoxy-D-arabino-heptonate 7-phosphate  (chloroplast)
   Genes: AroA [PHATRDRAFT_24353]

6. 3-dehydroquinate synthase, EC 4.2.3.4
   2-Dehydro-3-deoxy-D-arabino-heptonate 7-phosphate => Phosphate + 3-Dehydroquinate  (chloroplast)
   Genes: AroB [PHATRDRAFT_20809] or PHATRDRAFT_8772

7. 3-deydroquinate dehydratase, EC 4.2.1.10
   3-Dehydroquinate => H2O + 3-Dehydroshikimate  (chloroplast)
   Genes: PHATRDRAFT_7664

8. Shikimate dehydrogenase, EC 1.1.1.25, 1.1.1.282
   H+ + NADPH + 3-Dehydroshikimate <=> NADP+ + Shikimate  (chloroplast)
   Genes: PHATRDRAFT_7664

9. Shikimate kinase, EC 2.7.1.71
   ATP + Shikimate => H+ + ADP + Shikimate 5-phosphate  (chloroplast)
   Genes: PHATRDRAFT_6807

10. 3-phosphoshikimate 1-carboxyvinyltransferase, EC 2.5.1.19
   Phosphoenolpyruvate + Shikimate 5-phosphate <=> Phosphate + 5-O-(1-Carboxyvinyl)-3-phosphoshikimate  (chloroplast)
   Genes: EPSPsy [PHATRDRAFT_18246]

11. Chorismate synthase, EC 4.2.3.5
   5-O-(1-Carboxyvinyl)-3-phosphoshikimate => Phosphate + Chorismate  (chloroplast)
   Genes: PHATRDRAFT_43429

12. Anthrnailate synthase, EC 4.1.3.27
   L-Glutamine + Chorismate <=> H+ + L-Glutamate + Pyruvate + Anthranilate  (chloroplast)
   Genes: PHATRDRAFT_17238

13. Anthranilate phosphoribosyltransferase, EC 2.4.2.18
   5-Phospho-alpha-D-ribose 1-diphosphate + Anthranilate => Diphosphate + N-(5-Phospho-D-ribosyl)anthranilate  (cytosol)
   Genes: PHATRDRAFT_14230 or PHATRDRAFT_28937

14. Phosphoribosylanthranilate isomerase (irreversible), EC 5.3.1.24
   N-(5-Phospho-D-ribosyl)anthranilate <=> 1-(2-Carboxyphenylamino)-1-deoxy-D-ribulose 5-phosphate  (cytosol)
   Genes: Phatr3_EG02372

15. Indole-3-glycerol-phosphate synthase, EC 4.1.1.48
   H+ + 1-(2-Carboxyphenylamino)-1-deoxy-D-ribulose 5-phosphate <=> H2O + CO2 + C'-(3-Indolyl)-glycerol 3-phosphate  (cytosol)
   Genes: PHATRDRAFT_35057

16. Tryptophan synthase (indoleglycerol phosphate), EC 4.2.1.20
   L-Serine + C'-(3-Indolyl)-glycerol 3-phosphate => H2O + Glyceraldehyde 3-phosphate + L-Tryptophan  (cytosol)
   Genes: PHATRDRAFT_41702

17. Tryptophan synthase (indoleglycerol phosphate), EC 4.1.2.8, 4.2.1.20
   C'-(3-Indolyl)-glycerol 3-phosphate => Glyceraldehyde 3-phosphate + Indole  (cytosol)
   Genes: PHATRDRAFT_41702

18. Tryptophan synthase (indole), EC 4.2.1.122, 4.2.1.20
   L-Serine + Indole => H2O + L-Tryptophan  (cytosol)
   Genes: PHATRDRAFT_41702

19. Aspartate---prephenate aminotransferase
   L-Aspartate + Prephenate <=> Oxaloacetate + L-Arogenate  (chloroplast)
   Genes: PHATRDRAFT_draft870

20. Arogenate dehydrogenase
   NADP+ + L-Arogenate => NADPH + CO2 + L-Tyrosine  (chloroplast)
   Genes: PHATRDRAFT_43288

21. Phenylalanine hydroxylase
   O2 + L-Phenylalanine + Tetrahydrobiopterin => L-Tyrosine + 4a-Hydroxytetrahydrobiopterin  (cytosol)
   Genes: PHATRDRAFT_13175

Subsystem: Amino acid metabolism: Phenylalanine, Tyrosine, Tryptophan biosynthesis